Lactobacillus hokkaidonensis JCM 18461 (Tjmoutinho/Lactobacillus): Drug metabolism - cytochrome P450
Organism: Paucilactobacillus hokkaidonensis JCM 18461
3 reactions and 13 genes.
The model file names no subsystems; reactions are grouped by the subsystem or pathway that their identifiers have in BiGG, VMH, KEGG or MetaCyc, so a group may be only a fragment of its pathway.

- NAD + 4-Hydroxy-5-phenyltetrahydro-1,3-oxazin-2-one <-> NADH + H+ + 5-Phenyl-1,3-oxazinane-2,4-dione in the cytosol. 4-hydroxy-5-phenyltetrahydro-1,3-oxazin-2-one:NAD+ oxidoreductase (EC 1.1.1.1), encoded by 1291742_._4_._peg_._1133 or 1291742_._4_._peg_._16 or 1291742_._4_._peg_._1664 or 1291742_._4_._peg_._17 or 1291742_._4_._peg_._29 or 1291742_._4_._peg_._30 or 1291742_._4_._peg_._3580 or 1291742_._4_._peg_._3581 or 1291742_._4_._peg_._375 or 1291742_._4_._peg_._376 or 1291742_._4_._peg_._377 or 1291742_._4_._peg_._378 or 1291742_._4_._peg_._666.
- NADH + H+ + Aldophosphamide <-> NAD + Alcophosphamide in the cytosol. alcophosphamide:NAD+ oxidoreductase (EC 1.1.1.1), encoded by 1291742_._4_._peg_._1133 or 1291742_._4_._peg_._16 or 1291742_._4_._peg_._1664 or 1291742_._4_._peg_._17 or 1291742_._4_._peg_._29 or 1291742_._4_._peg_._30 or 1291742_._4_._peg_._3580 or 1291742_._4_._peg_._3581 or 1291742_._4_._peg_._375 or 1291742_._4_._peg_._376 or 1291742_._4_._peg_._377 or 1291742_._4_._peg_._378 or 1291742_._4_._peg_._666.
- NAD + 2-Phenyl-1,3-propanediol monocarbamate <-> NADH + H+ + 3-Carbamoyl-2-phenylpropionaldehyde in the cytosol. 2-phenyl-1,3-propanediol monocarbamate:NAD+ oxidoreductase (EC 1.1.1.1), encoded by 1291742_._4_._peg_._1133 or 1291742_._4_._peg_._16 or 1291742_._4_._peg_._1664 or 1291742_._4_._peg_._17 or 1291742_._4_._peg_._29 or 1291742_._4_._peg_._30 or 1291742_._4_._peg_._3580 or 1291742_._4_._peg_._3581 or 1291742_._4_._peg_._375 or 1291742_._4_._peg_._376 or 1291742_._4_._peg_._377 or 1291742_._4_._peg_._378 or 1291742_._4_._peg_._666.